Gut microbiome atlas model msp_0244: Reactions with no subsystem (part 1 of 3)
Organism: [Ruminococcus] sp. CAG:60 / Blautia sp. 2789STDY5608836 (metagenomic species pangenome msp_0244)
477 reactions.

reaction | equation | compartment | EC | gene rule | PMID
CoA:NAD+ oxidoreductase | NADH + H+ + CoA-disulfide -> NAD + 2 CoA | cytosol | 1.8.1.14 | - | -
Triphosphate phosphohydrolase | Phosphate + PPi -> H2O + Triphosphate | cytosol | 3.6.1.25, 3.6.1.1 | - | -
ATP:polyphosphate phosphotransferase | ADP + H+ + Triphosphate -> ATP + PPi | cytosol | 2.7.4.1 | - | -
adenylate kinase (Inorganic triphosphate) | AMP + H+ + Triphosphate <-> ADP + PPi | cytosol | 2.7.4.3 | - | -
Adenosine 3',5'-bisphosphate 3'(2')-phosphohydrolase | H2O + Adenosine 3-5-bisphosphate -> Phosphate + AMP + H+ | cytosol | 3.1.3.7 | - | -
S-Adenosyl-L-homocysteine aminohydrolase | NH3 + S-Inosyl-L-homocysteine -> H2O + S-Adenosyl-homocysteine + H+ | cytosol | 3.5.4.28 | - | -
S-Adenosyl-L-methionine:uroporphyrin-III C-methyltransferase | 2 S-Adenosyl-L-methionine + 2 H+ + Uroporphyrin III <-> 2 S-Adenosyl-homocysteine + Sirohydrochlorin | cytosol | 2.1.1.107 | - | -
S-adenosyl-L-methionine:arsenite As-methyltransferase | S-Adenosyl-L-methionine + Arsenite <-> S-Adenosyl-homocysteine + 2 H+ + Methylarsonate | cytosol | 2.1.1.137 | - | -
S-adenosyl-L-methionine:cobalt-factor-II C20-methyltransferase | S-Adenosyl-L-methionine + Cobalt-precorrin 2 <-> S-Adenosyl-homocysteine + H+ + Cobalt-precorrin 3 | cytosol | 2.1.1.151 | - | -
uroporphyrinogen methyltransferase | 2 S-Adenosyl-L-methionine + UroporphyrinogenIII <-> 2 S-Adenosyl-homocysteine + 4 H+ + Sirohydrochlorin | cytosol | 2.1.1.107 | - | -
sirohydrochlorin ferrochelatase | Fe2+ + Sirohydrochlorin <-> 2 H+ + Siroheme | cytosol | - | - | -
Biomass_Bacteria | 54.613 H2O + 59.98 ATP + 0.001787 NAD + 4.5e-05 NADH + 0.000335 NADPH + 0.000112 NADP + 0.000168 CoA + 0.01128 NH3 + 0.000223 FAD + 0.000223 Pyridoxal phosphate + 0.000223 S-Adenosyl-L-methionine + 0.000279 Acetyl-CoA + 0.2557 L-Glutamate + 0.000223 Heme + 0.003008 Mn2+ + 0.5953 Glycine + 0.003008 Zn2+ + 0.4991 L-Alanine + 0.2091 GTP + 0.3334 L-Lysine + 0.2342 L-Aspartate + 0.000223 GSH + 0.00376 Sulfate + 0.2874 L-Arginine + 0.1298 CTP + 0.2557 L-Glutamine + 0.2097 L-Serine + 0.000223 TPP + 0.003008 Cu2+ + 0.1493 L-Methionine + 0.1401 UTP + 0.004512 Ca2+ + 0.05523 L-Tryptophan + 0.18 L-Phenylalanine + 0.134 L-Tyrosine + 3.1e-05 Malonyl-CoA + 9.8e-05 Succinyl-CoA + 0.08899 L-Cysteine + 0.000223 Tetrahydrofolate + 0.004512 Cl- + 0.4378 L-Leucine + 0.02481 dATP + 0.03327 Putrescine + 0.0921 L-Histidine + 0.000223 5-10-Methylenetetrahydrofolate + 0.2148 L-Proline + 0.2342 L-Asparagine + 0.003008 Co2+ + 0.4119 L-Valine + 0.2465 L-Threonine + 0.000223 10-Formyltetrahydrofolate + 0.000223 Chorismate + 0.000223 Riboflavin + 0.02561 dGTP + 0.007519 Mg + 0.006744 Spermidine + 0.2823 L-Isoleucine + 0.000223 5-Methyltetrahydrofolate + 0.02561 dCTP + 0.02481 TTP + 0.000223 Siroheme + 5.5e-05 Bactoprenyl diphosphate + 0.006767 Fe2+ + 0.006767 fe3 + 0.001345 two linked disacharide tripeptide murein units (uncrosslinked, middle of chain) + 0.000605 two disacharide linked murein units, tripeptide crosslinked tetrapeptide (A2pm->D-ala) (middle of chain) + 0.005381 two linked disacharide tetrapeptide murein units (uncrosslinked, middle of chain) + 0.005448 two disacharide linked murein units, tetrapeptide corsslinked tetrapeptide (A2pm->D-ala) (middle of chain) + 0.000673 three disacharide linked murein units (tetrapeptide crosslinked tetrapeptide (A2pm->D-ala) & tetrapeptide corsslinked tetrapeptide (A2pm->D-ala)) (middle of chain) -> 59.81 ADP + 58.8062 Phosphate + 0.7498 PPi + 59.81 H+ + Biomass | cytosol | - | - | -
2,3-Diaminopropionate ammonia-lyase | H2O + H+ + 2,3-Diaminopropionate -> 2 NH3 + Pyruvate | cytosol | 4.3.1.15 | - | -
Cystathionine L-homocysteine-lyase (deaminating) | H2O + Cystathionine <-> NH3 + Pyruvate + Homocysteine | cytosol | 4.4.1.8 | - | -
pyruvate:[dihydrolipoyllysine-residue | Pyruvate + H+ + Lipoamide -> CO2 + S-Acetyldihydrolipoamide | cytosol | 1.2.4.1 | - | -
2-Acetolactate pyruvate-lyase (carboxylating) | TPP + ALCTT <-> Pyruvate + 2-Hydroxyethyl-ThPP | cytosol | 2.2.1.6 | - | -
rxn05938 | CoA + Pyruvate + Oxidizedferredoxin -> CO2 + Acetyl-CoA + H+ + Reducedferredoxin | cytosol | 1.2.7.1 | - | -
Acetyl-CoA:maltose O-acetyltransferase | Acetyl-CoA + Maltose -> CoA + Acetyl-maltose | cytosol | 2.3.1.79 | - | -
dTDP-4-acetamido-4,6-dideoxy-D-glucose:2-oxoglutarate | CoA + 2-Oxoglutarate + H+ + dTDP-4-acetamido-4,6-dideoxy-D-glucose <-> Acetyl-CoA + L-Glutamate + dTDP-4-oxo-6-deoxy-D-glucose | cytosol | 2.6.1.33 | - | -
Acetyl-CoA:chloramphenicol O3-acetyltransferase | Acetyl-CoA + Chloramphenicol -> CoA + Chloramphenicol 3-acetate | cytosol | 2.3.1.28 | - | -
Acyl-CoA:beta-D-galactoside 6-acetyltransferase | Acetyl-CoA + beta-D-Galactoside -> CoA + 6-Acetyl-beta-D-galactoside | cytosol | 2.3.1.18 | - | -
Acetyl-CoA:carbon-dioxide ligase (ADP-forming) | Acetyl-CoA + Carboxybiotin-carboxyl-carrier protein -> Malonyl-CoA + Holo-[carboxylase] | cytosol | 6.4.1.2 | - | -
biotin-carboxyl-carrier-protein:carbon-dioxide ligase (ADP-forming) | ATP + H2CO3 + Holo-[carboxylase] <-> ADP + Phosphate + H+ + Carboxybiotin-carboxyl-carrier protein | cytosol | 6.3.4.14 | - | -
D-glucose O-acetyltransferase | Acetyl-CoA + D-Glucose -> CoA + 6-Acetyl-D-glucose | cytosol | 2.3.1.79 | - | -
acetyl-CoA:phosphinothricin N-acetyltransferase | Acetyl-CoA + Phosphinothricin <-> CoA + N-Acetylphinothricin | cytosol | 2.3.1.183 | - | -
10-Formyltetrahydrofolate:L-glutamate ligase (ADP-forming) | ATP + L-Glutamate + 10-Formyltetrahydrofolate -> ADP + Phosphate + H+ + 10-Formyl-THF-L-glutamate | cytosol | 6.3.2.12, 6.3.2.17 | - | -
10-Formyltetrahydrofolyl L-glutamate:L-glutamate gamma-ligase | ATP + L-Glutamate + 10-Formyl-THF-L-glutamate -> ADP + Phosphate + H+ + 10-Formyl-THF-polyglutamate | cytosol | 6.3.2.17 | - | -
4-Hydroxy-L-glutamate:2-oxoglutarate aminotransferase | 2-Oxoglutarate + 4-Hydroxy-L-glutamate <-> L-Glutamate + 4-Hydroxy-2-oxoglutarate | cytosol | 2.6.1.23, 2.6.1.1 | - | -
L-Glutamate:ferredoxin oxidoreductase (transaminating) | 2 L-Glutamate + Oxidizedferredoxin <-> 2-Oxoglutarate + L-Glutamine + 2 H+ + Reducedferredoxin | cytosol | 1.4.7.1 | - | -
Oxalosuccinate:NADP+ oxidoreductase (decarboxylating) | NADPH + CO2 + 2-Oxoglutarate -> NADP + 2 H+ + Oxalosuccinate | cytosol | 1.1.1.42 | - | -
2-oxoglutarate synthase (rev) | CO2 + H+ + Succinyl-CoA + Reducedferredoxin <-> CoA + 2-Oxoglutarate + Oxidizedferredoxin | cytosol | 1.2.7.3 | - | -
rxn11732 | NADH + 2-Oxoglutarate + H+ -> NAD + 2-Hydroxyglutarate | cytosol | 1.1.1.95 | - | -
D-Lysine:2-oxoglutarate aminotransferase | 2-Oxoglutarate + D-Lysine <-> L-Glutamate + 2-Oxo-6-aminocaproate | cytosol | 2.6.1.21 | - | -
Reduced ferredoxin:H+ oxidoreductase | 2 Oxidizedferredoxin + H2 -> 2 H+ + 2 Reducedferredoxin | cytosol | 1.12.7.2 | - | -
Ferredoxin:NADP+ oxidoreductase | NADP + H+ + Reducedferredoxin <-> NADPH + Oxidizedferredoxin | cytosol | 1.18.1.2 | - | -
2-oxobutanoate:ferredoxin 2-oxidoreductase (CoA-propionylating) | CoA + 2-Oxobutyrate + Oxidizedferredoxin <-> CO2 + H+ + Propionyl-CoA + Reducedferredoxin | cytosol | 1.2.7.1, 1.2.7.2 | - | -
Phosphoenolpyruvate:protein-L-histidine N-pros-phosphotransferase | Pyruvate + H+ + Protein N-pros-phosphohistidine -> Phosphoenolpyruvate + Protein histidine | cytosol | 2.7.3.9 | - | -
CTP:pyruvate O2-phosphotransferase | Phosphoenolpyruvate + CDP -> Pyruvate + CTP | cytosol | 2.7.1.40 | - | -
PDH2 | CoA + Pyruvate + FMN + H+ -> CO2 + Acetyl-CoA + FMNH2 | cytosol | 1.2.7.1 | - | -
TMDSf | 5-10-Methylenetetrahydrofolate + dUMP + FMNH2 <-> FMN + Tetrahydrofolate + dTMP | cytosol | 2.1.1.45 | - | -
5,6,7,8-Tetrahydrofolate:NAD+ oxidoreductase | NAD + Tetrahydrofolate -> NADH + 3 H+ + Folate | cytosol | 1.5.1.3 | - | -
5,6,7,8-Tetrahydrofolate:NADP+ oxidoreductase | NADP + Tetrahydrofolate -> NADPH + 3 H+ + Folate | cytosol | 1.5.1.3 | - | -
rxn90004 | Pyruvate + dCTP <-> Phosphoenolpyruvate + dCDP | cytosol | 2.7.1.40 | - | -
UTP:pyruvate O2-phosphotransferase | UDP + Phosphoenolpyruvate -> Pyruvate + UTP | cytosol | 2.7.1.40 | - | -
rxn90005 | Pyruvate + TTP <-> Phosphoenolpyruvate + dTDP | cytosol | 2.7.1.40 | - | -
ITP:pyruvate O2-phosphotransferase | Phosphoenolpyruvate + IDP -> Pyruvate + ITP | cytosol | 2.7.1.40 | - | -
ITP:D-fructose-6-phosphate 1-phosphotransferase | ITP + D-fructose-6-phosphate -> IDP + D-fructose-1,6-bisphosphate | cytosol | 2.7.1.11 | - | -
adentylate kinase (ITP) | AMP + ITP <-> ADP + IDP | cytosol | 2.7.4.3 | - | -
ITP:Sedoheptulose 7-phosphate 1-phosphotransferase | ITP + Sedoheptulose7-phosphate -> IDP + Sedoheptulose 1,7-bisphosphate | cytosol | 2.7.1.11 | - | -
UTP:D-fructose-6-phosphate 1-phosphotransferase | UTP + D-fructose-6-phosphate -> UDP + D-fructose-1,6-bisphosphate | cytosol | 2.7.1.11 | - | -
UTP:Sedoheptulose 7-phosphate 1-phosphotransferase | UTP + Sedoheptulose7-phosphate -> UDP + Sedoheptulose 1,7-bisphosphate | cytosol | 2.7.1.11 | - | -
UDP-N-acetylglucosamine diphosphorylase | UTP + N-Acetyl-D-glucosamine1-phosphate <-> PPi + UDP-N-acetyl-D-galactosamine | cytosol | 2.7.7.23 | - | -
UDP-N-acetyl-D-galactosamine pyrophosphohydrolase (periplasm) | H2O + UDP-N-acetyl-D-galactosamine -> UMP + N-Acetyl-D-galactosamine 1-phosphate | cytosol | 3.6.1.45 | - | -
UDPMurAc(oyl-L-Ala-D-gamma-Glu-L-Lys-D-Ala-D-Ala):undecaprenyl- | Undecaprenylphosphate + UDP-N-acetylmuramoyl-L-alanyl-D-glutamyl-L-lysyl-D-alanyl-D-alanine <-> UMP + N-acetylmuramoyl-L-alanyl-D-glutamyl-L-lysyl-D-alanyl-D-alanine-diphosphoundecaprenol | cytosol | 2.7.8.13 | - | -
UDP-N-acetylglucosamine-N-acetylmuramyl-(pentapeptide)pyrophosphoryl-undecaprenol N-acetylglucosamine transferase | UDP-N-acetylglucosamine + N-acetylmuramoyl-L-alanyl-D-glutamyl-L-lysyl-D-alanyl-D-alanine-diphosphoundecaprenol <-> UDP + Undecaprenyl-diphospho-N-acetylmuramoyl-(N-acetylglucosamine)-L-alanyl-D-glutamyl-L-lysyl-D-alanyl-D-alanine | cytosol | 2.4.1.227 | - | -
Undecaprenyl-diphospho-N-acetylmuramoyl-(N-acetylglucosamine)- | ATP + NH3 + Undecaprenyl-diphospho-N-acetylmuramoyl-(N-acetylglucosamine)-L-alanyl-D-glutamyl-L-lysyl-D-alanyl-D-alanine -> ADP + Phosphate + H+ + Undecaprenyl-diphospho-N-acetylmuramoyl-(N-acetylglucosamine)-L-alanyl-D-glutaminyl-L-lysyl-D-alanyl-D-alanine | cytosol | 6.3.1.2 | - | -
N-acetyl-D-galactosamine 1-phosphatase (periplasm) | H2O + N-Acetyl-D-galactosamine 1-phosphate -> Phosphate + H+ + N-Acetyl-D-chondrosamine | cytosol | 3.1.3.10 | - | -
CTP:D-fructose-6-phosphate 1-phosphotransferase | CTP + D-fructose-6-phosphate -> CDP + D-fructose-1,6-bisphosphate | cytosol | 2.7.1.11 | - | -
CTP:Sedoheptulose 7-phosphate 1-phosphotransferase | CTP + Sedoheptulose7-phosphate -> CDP + Sedoheptulose 1,7-bisphosphate | cytosol | 2.7.1.11 | - | -
CTP:N-acylneuraminate cytidylyltransferase | CTP + N-Acylneuraminate -> PPi + CMP-N-acylneuraminate | cytosol | 2.7.7.43 | - | -
CDP-diacylglycerol synthetase (n-C12:0) | CTP + 1,2-didodecanoyl-sn-glycerol 3-phosphate <-> PPi + CDP-1,2-didodecanoylglycerol | cytosol | 2.7.7.41 | - | -
Phosphatidylglycerol synthase (n-C12:0) | Glycerol-3-phosphate + CDP-1,2-didodecanoylglycerol <-> CMP + Phosphatidylglycerophosphate didodecanoyl | cytosol | 2.7.8.5 | - | -
Phosphatidylserine syntase (n-C12:0) | L-Serine + CDP-1,2-didodecanoylglycerol -> CMP + H+ + phosphatidylserine didodecanoyl | cytosol | 2.7.8.8 | - | -
Phosphatidylserine decarboxylase (n-C12:0) | 2 H+ + phosphatidylserine didodecanoyl <-> CO2 + phosphatidylethanolamine didodecanoyl | cytosol | 4.1.1.65 | - | -
CDP-diacylglycerol synthetase (n-C14:0) | CTP + 1,2-ditetradecanoyl-sn-glycerol 3-phosphate <-> PPi + CDP-1,2-ditetradecanoylglycerol | cytosol | 2.7.7.41 | - | -
Phosphatidylglycerol synthase (n-C14:0) | Glycerol-3-phosphate + CDP-1,2-ditetradecanoylglycerol <-> CMP + Phosphatidylglycerophosphate ditetradecanoyl | cytosol | 2.7.8.5 | - | -
Phosphatidylserine syntase (n-C14:0) | L-Serine + CDP-1,2-ditetradecanoylglycerol -> CMP + H+ + phosphatidylserine ditetradecanoyl | cytosol | 2.7.8.8 | - | -
Phosphatidylserine decarboxylase (n-C14:0) | 2 H+ + phosphatidylserine ditetradecanoyl <-> CO2 + phosphatidylethanolamine ditetradecanoyl | cytosol | 4.1.1.65 | - | -
CDP-diacylglycerol synthetase (n-C14:1) | CTP + 1,2-ditetradec-7-enoyl-sn-glycerol 3-phosphate <-> PPi + CDP-1,2-ditetradec-7-enoylglycerol | cytosol | 2.7.7.41 | - | -
Phosphatidylglycerol synthase (n-C14:1) | Glycerol-3-phosphate + CDP-1,2-ditetradec-7-enoylglycerol <-> CMP + Phosphatidylglycerophosphate ditetradec-7-enoyl | cytosol | 2.7.8.5 | - | -
Phosphatidylserine syntase (n-C14:1) | L-Serine + CDP-1,2-ditetradec-7-enoylglycerol -> CMP + H+ + phosphatidylserine ditetradec-7-enoyl | cytosol | 2.7.8.8 | - | -
Phosphatidylserine decarboxylase (n-C14:1) | 2 H+ + phosphatidylserine ditetradec-7-enoyl <-> CO2 + phosphatidylethanolamine ditetradec-7-enoyl | cytosol | 4.1.1.65 | - | -
CDP-diacylglycerol synthetase (n-C16:0) | CTP + 1,2-dihexadecanoyl-sn-glycerol 3-phosphate <-> PPi + CDP-1,2-dihexadecanoylglycerol | cytosol | 2.7.7.41 | - | -
Phosphatidylglycerol synthase (n-C16:0) | Glycerol-3-phosphate + CDP-1,2-dihexadecanoylglycerol -> CMP + Phosphatidylglycerophosphate dihexadecanoyl | cytosol | 2.7.8.5 | - | -
Phosphatidylserine syntase (n-C16:0) | L-Serine + CDP-1,2-dihexadecanoylglycerol -> CMP + H+ + phosphatidylserine dihexadecanoyl | cytosol | 2.7.8.8 | - | -
Phosphatidylserine decarboxylase (n-C16:0) | 2 H+ + phosphatidylserine dihexadecanoyl <-> CO2 + phosphatidylethanolamine dihexadecanoyl | cytosol | 4.1.1.65 | - | -
CDP-diacylglycerol synthetase (n-C16:1) | CTP + 1,2-dihexadec-9-enoyl-sn-glycerol 3-phosphate <-> PPi + CDP-1,2-dihexadec-9-enoylglycerol | cytosol | 2.7.7.41 | - | -
Phosphatidylglycerol synthase (n-C16:1) | Glycerol-3-phosphate + CDP-1,2-dihexadec-9-enoylglycerol <-> CMP + Phosphatidylglycerophosphate dihexadec-9-enoyl | cytosol | 2.7.8.5 | - | -
Phosphatidylserine syntase (n-C16:1) | L-Serine + CDP-1,2-dihexadec-9-enoylglycerol -> CMP + H+ + phosphatidylserine dihexadec-9-enoyl | cytosol | 2.7.8.8 | - | -
Phosphatidylserine decarboxylase (n-C16:1) | 2 H+ + phosphatidylserine dihexadec-9-enoyl <-> CO2 + phosphatidylethanolamine dihexadec-9enoyl | cytosol | 4.1.1.65 | - | -
cyclopropane fatty acid synthase (Phosphatidylethanolamine, n-C16:0) | 2 S-Adenosyl-L-methionine + phosphatidylethanolamine dihexadec-9enoyl -> 2 S-Adenosyl-homocysteine + 3 H+ + cyclopropane phosphatidylethanolamine dihexadec-9,10-cyclo-anoyl | cytosol | 2.1.1.79 | - | -
CDP-diacylglycerol synthetase (n-C18:0) | CTP + 1,2-dioctadecanoyl-sn-glycerol 3-phosphate <-> PPi + CDP-1,2-dioctadecanoylglycerol | cytosol | 2.7.7.41 | - | -
Phosphatidylglycerol synthase (n-C18:0) | Glycerol-3-phosphate + CDP-1,2-dioctadecanoylglycerol <-> CMP + Phosphatidylglycerophosphate dioctadecanoyl | cytosol | 2.7.8.5 | - | -
Phosphatidylserine syntase (n-C18:0) | L-Serine + CDP-1,2-dioctadecanoylglycerol -> CMP + H+ + phosphatidylserine dioctadecanoyl | cytosol | 2.7.8.8 | - | -
Phosphatidylserine decarboxylase (n-C18:0) | 2 H+ + phosphatidylserine dioctadecanoyl <-> CO2 + phosphatidylethanolamine dioctadecanoyl | cytosol | 4.1.1.65 | - | -
CDP-diacylglycerol synthetase (n-C18:1) | CTP + 1,2-dioctadec-11-enoyl-sn-glycerol 3-phosphate <-> PPi + CDP-1,2-dioctadec-11-enoylglycerol | cytosol | 2.7.7.41 | - | -
Phosphatidylglycerol synthase (n-C18:1) | Glycerol-3-phosphate + CDP-1,2-dioctadec-11-enoylglycerol <-> CMP + Phosphatidylglycerophosphate dioctadec-11-enoyl | cytosol | 2.7.8.5 | - | -
Phosphatidylserine syntase (n-C18:1) | L-Serine + CDP-1,2-dioctadec-11-enoylglycerol -> CMP + H+ + phosphatidylserine dioctadec-11-enoyl | cytosol | 2.7.8.8 | - | -
Phosphatidylserine decarboxylase (n-C18:1) | 2 H+ + phosphatidylserine dioctadec-11-enoyl <-> CO2 + phosphatidylethanolamine dioctadec-11-enoyl | cytosol | 4.1.1.65 | - | -
cyclopropane fatty acid synthase (Phosphatidylethanolamine, n-C18:0) | 2 S-Adenosyl-L-methionine + phosphatidylethanolamine dioctadec-11-enoyl -> 2 S-Adenosyl-homocysteine + 3 H+ + cyclopropane phosphatidylethanolamine dioctadec-11,12-cyclo-anoyl | cytosol | 2.1.1.79 | - | -
ribonucleoside-triphosphate reductase (CTP) (flavodoxin) | CTP + flavodoxin (reduced) <-> H2O + dCTP + flavodoxin (oxidized) | cytosol | - | - | -
flavodoxin reductase (NADPH) | NADPH + H+ + flavodoxin (oxidized) <-> NADP + flavodoxin (reduced) | cytosol | 1.18.1.2 | - | -
ribonucleoside-triphosphate reductase (ATP) (flavodoxin) | ATP + flavodoxin (reduced) <-> H2O + dATP + flavodoxin (oxidized) | cytosol | - | - | -
rxn90003 | H+ + dATP + 3-Phosphoglycerate <-> dADP + 1,3-Bisphospho-D-glycerate | cytosol | 2.7.2.3 | - | -
3-Phospho-D-glyceroyl phosphate phosphohydrolase | H2O + 1,3-Bisphospho-D-glycerate -> Phosphate + 2 H+ + 3-Phosphoglycerate | cytosol | 3.6.1.7 | - | -
rxn90002 | H+ + 3-Phosphoglycerate + dGTP <-> 1,3-Bisphospho-D-glycerate + dGDP | cytosol | 2.7.2.3 | - | -
mevalonate kinase (ctp) | CTP + Mevalonic acid -> CDP + 5-phosphomevalonate | cytosol | 2.7.1.36 | - | -
phosphopantothenate-cysteine ligase | CTP + L-Cysteine + 4-phosphopantothenate -> Phosphate + H+ + CDP + (R)-4'-Phosphopantothenoyl-L-cysteine | cytosol | 6.3.2.5 | - | -
isoheptadecanoyl-phosphatidate cytidylyltransferase | CTP + 1,2-diisoheptadecanoyl-sn-glycerol 3-phosphate <-> PPi + CDP-1,2-diisoheptadecanoylglycerol | cytosol | 2.7.7.41 | - | -
isoheptadecanoyl-CDPdiacylglycerol-serine O-phosphatidyltransferase | L-Serine + CDP-1,2-diisoheptadecanoylglycerol -> CMP + H+ + Diisoheptadecanoylphosphatidylserine | cytosol | 2.7.8.8 | - | -
isoheptadecanoyl-CDPdiacylglycerol:sn-glycerol-3-phosphate 3-phosphatidyltransferase | Glycerol-3-phosphate + CDP-1,2-diisoheptadecanoylglycerol -> CMP + Diisoheptadecanoylphosphatidylglycerophosphate | cytosol | 2.7.8.5 | - | -
anteisoheptadecanoyl-phosphatidate cytidylyltransferase | CTP + 1,2-dianteisoheptadecanoyl-sn-glycerol 3-phosphate <-> PPi + CDP-1,2-dianteisoheptadecanoylglycerol | cytosol | 2.7.7.41 | - | -
anteisoheptadecanoyl-CDPdiacylglycerol-serine O-phosphatidyltransferase | L-Serine + CDP-1,2-dianteisoheptadecanoylglycerol -> CMP + H+ + Dianteisoheptadecanoylphosphatidylserine | cytosol | 2.7.8.8 | - | -
anteisoheptadecanoyl-CDPdiacylglycerol:sn-glycerol-3-phosphate 3-phosphatidyltransferase | Glycerol-3-phosphate + CDP-1,2-dianteisoheptadecanoylglycerol -> CMP + Dianteisoheptadecanoylphosphatidylglycerophosphate | cytosol | 2.7.8.5 | - | -
isotetradecanoyl-phosphatidate cytidylyltransferase | CTP + 1,2-diisotetradecanoyl-sn-glycerol 3-phosphate <-> PPi + CDP-1,2-diisotetradecanoylglycerol | cytosol | 2.7.7.41 | - | -
isotetradecanoyl-CDPdiacylglycerol-serine O-phosphatidyltransferase | L-Serine + CDP-1,2-diisotetradecanoylglycerol -> CMP + H+ + Diisotetradecanoylphosphatidylserine | cytosol | 2.7.8.8 | - | -
isotetradecanoyl-CDPdiacylglycerol:sn-glycerol-3-phosphate 3-phosphatidyltransferase | Glycerol-3-phosphate + CDP-1,2-diisotetradecanoylglycerol -> CMP + Diisotetradecanoylphosphatidylglycerophosphate | cytosol | 2.7.8.5 | - | -
isopentadecanoyl-phosphatidate cytidylyltransferase | CTP + 1,2-diisopentadecanoyl-sn-glycerol 3-phosphate <-> PPi + CDP-1,2-diisopentadecanoylglycerol | cytosol | 2.7.7.41 | - | -
isopentadecanoyl-CDPdiacylglycerol-serine O-phosphatidyltransferase | L-Serine + CDP-1,2-diisopentadecanoylglycerol -> CMP + H+ + Diisopentadecanoylphosphatidylserine | cytosol | 2.7.8.8 | - | -
isopentadecanoyl-CDPdiacylglycerol:sn-glycerol-3-phosphate 3-phosphatidyltransferase | Glycerol-3-phosphate + CDP-1,2-diisopentadecanoylglycerol -> CMP + Diisopentadecanoylphosphatidylglycerophosphate | cytosol | 2.7.8.5 | - | -
anteisopentadecanoyl-phosphatidate cytidylyltransferase | CTP + 1,2-dianteisopentadecanoyl-sn-glycerol 3-phosphate <-> PPi + CDP-1,2-dianteisopentadecanoylglycerol | cytosol | 2.7.7.41 | - | -
anteisopentadecanoyl-CDPdiacylglycerol-serine O-phosphatidyltransferase | L-Serine + CDP-1,2-dianteisopentadecanoylglycerol -> CMP + H+ + Dianteisopentadecanoylphosphatidylserine | cytosol | 2.7.8.8 | - | -
anteisopentadecanoyl-CDPdiacylglycerol:sn-glycerol-3-phosphate 3-phosphatidyltransferase | Glycerol-3-phosphate + CDP-1,2-dianteisopentadecanoylglycerol -> CMP + Dianteisopentadecanoylphosphatidylglycerophosphate | cytosol | 2.7.8.5 | - | -
isohexadecanoyl-phosphatidate cytidylyltransferase | CTP + 1,2-diisohexadecanoyl-sn-glycerol 3-phosphate <-> PPi + CDP-1,2-diisohexadecanoylglycerol | cytosol | 2.7.7.41 | - | -
isohexadecanoyl-CDPdiacylglycerol-serine O-phosphatidyltransferase | L-Serine + CDP-1,2-diisohexadecanoylglycerol -> CMP + H+ + Diisohexadecanoylphosphatidylserine | cytosol | 2.7.8.8 | - | -
isohexadecanoyl-CDPdiacylglycerol:sn-glycerol-3-phosphate 3-phosphatidyltransferase | Glycerol-3-phosphate + CDP-1,2-diisohexadecanoylglycerol -> CMP + Diisohexadecanoylphosphatidylglycerophosphate | cytosol | 2.7.8.5 | - | -
(S)-2-Aceto-2-hydroxybutanoate pyruvate-lyase (carboxylating) | 2-Oxobutyrate + 2-Hydroxyethyl-ThPP -> TPP + 2-Aceto-2-hydroxybutanoate | cytosol | 2.2.1.6 | - | -
D-xylulose-5-phosphate:thiamin diphosphate | TPP + D-Xylulose5-phosphate <-> Glyceraldehyde3-phosphate + 2-(1,2-Dihydroxyethyl)-TPP | cytosol | 2.2.1.1, 2.2.1.3 | - | -
D-Sedoheptulose-7-phosphate:thiamin diphosphate | TPP + Sedoheptulose7-phosphate <-> ribose-5-phosphate + 2-(1,2-Dihydroxyethyl)-TPP | cytosol | 2.2.1.1 | - | -
thiamin diphosphatase, extracellular | 2 H2O + TPP -> 2 Phosphate + 2 H+ + Thiamin | cytosol | 3.1.3.2 | - | -
D-Mannitol-1-phosphate:NAD+ 5-oxidoreductase | NAD + D-mannitol-1-phosphate <-> NADH + H+ + D-fructose-6-phosphate | cytosol | 1.1.1.17 | - | -
Pyrophosphate:D-fructose-6-phosphate 1-phosphotransferase | PPi + D-fructose-6-phosphate -> Phosphate + H+ + D-fructose-1,6-bisphosphate | cytosol | 2.7.1.90 | - | -
D-Glucose-6-phosphate ketol-isomerase | D-glucose-6-phosphate <-> D-fructose-6-phosphate | cytosol | 5.3.1.9 | - | -
D-Mannose-6-phosphate ketol-isomerase | D-mannose-6-phosphate <-> D-fructose-6-phosphate | cytosol | 5.3.1.8 | - | -
ATP:D-fructose 6-phosphotransferase | ATP + D-Fructose -> ADP + D-fructose-6-phosphate | cytosol | 2.7.1.1, 2.7.1.4 | - | -
trans-1,2-dihydrobenzene-1,2-diol:NADP+ oxidoreductase | NADP + trans-1,2-Dihydrobenzene-1,2-diol -> NADPH + H+ + Catechol | cytosol | 1.3.1.20 | - | -
6-Phospho-beta-D-glucosyl-(1,4)-D-gluxose glucohydrolase | H2O + cellobiose 6-phoshate -> D-Glucose + D-glucose-6-phosphate | cytosol | 3.2.1.86 | - | -
Amylomaltase (maltohexaose) | Maltose + Maltohexaose <-> D-Glucose + Maltoheptaose | cytosol | 2.4.1.25 | - | -
Glucokinase | ATP + D-Glucose -> ADP + beta-D-Glucose 6-phosphate | cytosol | 2.7.1.2 | - | -
beta-glucosidase (methyl-alpha-D-glucoside) | H2O + alpha-Methyl-D-glucoside <-> D-Glucose + Methanol | cytosol | 3.2.1.21 | - | -
beta-glucosidase | H2O + beta-Methylglucoside <-> D-Glucose + Methanol | cytosol | 3.2.1.21 | - | -
Protein-L-glutamate-O4-methyl-ester acylhydrolase | H2O + Protein glutamate methyl ester <-> H+ + Methanol + Protein glutamate | cytosol | 3.1.1.61 | - | -
S-Adenosyl-L-methionine:protein-L-glutamate O-methyltransferase | S-Adenosyl-L-methionine + Protein glutamate -> S-Adenosyl-homocysteine + Protein glutamate methyl ester | cytosol | 2.1.1.80 | - | -
1L-myo-Inositol-1-phosphate lyase (isomerizing) | Inositol 1-phosphate <-> D-glucose-6-phosphate | cytosol | 5.5.1.4 | - | -
Glycerophosphodiester glycerophosphohydrolase | H2O + Glycerophosphodiester -> Alcohol + Glycerol-3-phosphate | cytosol | 3.1.4.46 | - | -
thiol-containing-reductant:hydroperoxide oxidoreductase | H2O + Alcohol + R-S-S-R -> 2 RSH + ROOH | cytosol | 1.11.1.15 | - | -
thiol-containing-reductant:hydroperoxide oxidoreductase | 2 RSH + ROOH <-> H2O + ROH + R-S-S-R | cytosol | 1.11.1.15 | - | -
G3POA_BS | Glycerol-3-phosphate + 0.1 Palmitoyl-CoA + 0.03 strcoa + 0.03 Myristoyl-CoA + 0.07 fa11coa + 0.17 fa12coa + 0.01 fa1coa + 0.2 fa3coa + 0.34 fa4coa + 0.05 fa6coa <-> CoA + 0.01 1ag3p_BS | cytosol | 2.3.1.15 | - | -
glycerol-3-phosphate O-acyltransferase | Glycerol-3-phosphate + 0.1 Palmitoyl-CoA + 0.03 strcoa + 0.03 Myristoyl-CoA + 0.07 Iso-C17:0 CoA + 0.17 Anteiso-C17:0 CoA + 0.01 Iso-C14:0 CoA + 0.2 Iso-C15:0 CoA + 0.34 Anteiso-C15:0 CoA + 0.05 Iso-C16:0 CoA <-> CoA + 0.01 1ag3p_BS | cytosol | 2.3.1.15 | - | -
glycerol-3-phosphate acyltransferase (C12:0) | Glycerol-3-phosphate + Dodecanoyl-ACP -> ACP + 1-dodecanoyl-sn-glycerol 3-phosphate | cytosol | 2.3.1.15 | - | -
tetradecanoyl-ACP:[acyl-carrier-protein] transferase | CoA + Myristoyl-ACP <-> Myristoyl-CoA + ACP | cytosol | 2.3.1.1 | - | -
myristoyl-glycerol-3-phosphate O-acyltransferase | Glycerol-3-phosphate + Myristoyl-CoA -> CoA + 1-tetradecanoyl-sn-glycerol 3-phosphate | cytosol | 2.3.1.15 | - | -
1-tetradecanoyl-sn-glycerol 3-phosphate O-acyltransferase (n-C14:0) | Myristoyl-ACP + 1-tetradecanoyl-sn-glycerol 3-phosphate -> ACP + 1,2-ditetradecanoyl-sn-glycerol 3-phosphate | cytosol | 2.3.1.51 | - | -
1-tetradec-7-enoyl-sn-glycerol 3-phosphate O-acyltransferase (n-C14:1) | Tetradecenoyl-ACP + 1-tetradec-7-enoyl-sn-glycerol 3-phosphate <-> ACP + 1,2-ditetradec-7-enoyl-sn-glycerol 3-phosphate | cytosol | 2.3.1.51 | - | -
1-octadec-7-enoyl-sn-glycerol 3-phosphate O-acyltransferase (n-C18:1) | Octadecenoyl-ACP + 1-octadec-11-enoyl-sn-glycerol 3-phosphate <-> ACP + 1,2-dioctadec-11-enoyl-sn-glycerol 3-phosphate | cytosol | 2.3.1.51 | - | -
glycerol-3-phosphate acyltransferase (C14:1) | Glycerol-3-phosphate + Tetradecenoyl-ACP <-> ACP + 1-tetradec-7-enoyl-sn-glycerol 3-phosphate | cytosol | 2.3.1.15 | - | -
glycerol-3-phosphate acyltransferase (C18:1) | Glycerol-3-phosphate + Octadecenoyl-ACP <-> ACP + 1-octadec-11-enoyl-sn-glycerol 3-phosphate | cytosol | 2.3.1.15 | - | -
Lysophospholipase L1 (2-acylglycerophosphotidate, n-C18:1) (periplasm) | H2O + 1-octadec-11-enoyl-sn-glycerol 3-phosphate -> H+ + Glycerol-3-phosphate + octadecenoate | cytosol | 3.1.1.5 | - | -
glycerol-3-phosphate acyltransferase (C14:0) | Glycerol-3-phosphate + Myristoyl-ACP -> ACP + 1-tetradecanoyl-sn-glycerol 3-phosphate | cytosol | 2.3.1.15 | - | -
Lysophospholipase L1 (2-acylglycerophosphotidate, n-C14:0) (periplasm) | H2O + 1-tetradecanoyl-sn-glycerol 3-phosphate -> H+ + Glycerol-3-phosphate + Myristic acid | cytosol | 3.1.1.5 | - | -
glycerol-3-phosphate acyltransferase (C16:0) | Glycerol-3-phosphate + Palmitoyl-ACP -> ACP + 1-hexadecanoyl-sn-glycerol 3-phosphate | cytosol | 2.3.1.15 | - | -
1-hexadecanoyl-sn-glycerol 3-phosphate O-acyltransferase (n-C16:0) | Palmitoyl-ACP + 1-hexadecanoyl-sn-glycerol 3-phosphate -> ACP + 1,2-dihexadecanoyl-sn-glycerol 3-phosphate | cytosol | 2.3.1.51 | - | -